One subsystem of P1_A3 (Mvgnu/glyclact), a genome-scale metabolic model of an organism or community that the file does not name: 3 reactions and 3 genes.
The model file names no subsystems; reactions are grouped by the subsystem or pathway that their identifiers have in BiGG, VMH, KEGG or MetaCyc, so a group may be only a fragment of its pathway.

reaction | equation | compartment | EC | gene rule | PMID
GDOCBIK | Adenosyl cobinamide + GTP ⇌ Adenosyl cobinamide phosphate + GDP + H+ | cytosol | - | LPDLLENK_02072 | -
SAMU3 | S-Adenosyl-L-methionine + 7 H+ + Uroporphyrinogen III → S-Adenosyl-L-homocysteine + Precorrin-1 | cytosol | - | LPDLLENK_00591 or LPDLLENK_01471 | -
ALMPC | S-Adenosyl-L-methionine + Precorrin-1 → S-Adenosyl-L-homocysteine + Dihydrosirohydrochlorin + 8 H+ | cytosol | - | LPDLLENK_01471 | -

Genes: LPDLLENK_01471, LPDLLENK_02072, LPDLLENK_00591

Subsystem: Vitamin B12 and protoheme metabolism